Aminosugar metabolism in Yersinia frederiksenii ATCC 33641
Subsystem of AGORA 1.03 Yersinia frederiksenii ATCC 33641, a genome-scale metabolic model of Yersinia frederiksenii ATCC 33641. It holds 16 reactions and 17 genes.

1. N-Acetylneuraminate lyase (ACNML), EC 4.1.3.3
   N-acetylneuraminate -> N-acetyl-D-mannosamine + pyruvate  (cytosol)
   Genes: g.1009.peg.575 or g.1009.peg.575

2. N-Acetyl-D-Mannosamine Kinase (AMANK), EC 2.7.1.60
   N-acetyl-D-mannosamine + ATP -> N-acetyl-D-mannosamine 6-phosphate(2-) + ADP + H+  (cytosol)
   Genes: g.1009.peg.681

3. N-acetylmannosamine 6-phosphate epimerase (AMANAPEr), EC 5.1.3.9
   N-acetyl-D-mannosamine 6-phosphate(2-) <-> N-acetyl-D-glucosamine 6-phosphate(2-)  (cytosol)
   Genes: g.1009.peg.352

4. Phosphoacetylglucosamine Mutase (ACGAMPM), EC 5.4.2.3
   N-acetyl-D-glucosamine 6-phosphate(2-) <-> N-Acetyl-D-glucosamine 1-phosphate  (cytosol)
   Genes: g.1009.peg.1778

5. UDP-N-Acetylglucosamine Diphosphorylase (UAGDP), EC 2.7.7.23
   N-Acetyl-D-glucosamine 1-phosphate + H+ + UTP -> Diphosphate + UDP-N-acetyl-alpha-D-glucosamine(2-)  (cytosol)
   Genes: 349966.3.peg.2553

6. UDP-N-acetylglucosamine 2-epimerase (UAG2E), EC 5.1.3.14
   UDP-N-acetyl-alpha-D-glucosamine(2-) <-> UDP-N-acetyl-D-mannosamine  (cytosol)
   Genes: g.1009.peg.2267

7. UDP-N-acetyl-D-glucosamine 2-epimerase (Hydrolysis) (UAG2EMA), EC 3.2.1.183, 5.1.3.14, 5.1.3.7
   H2O + UDP-N-acetyl-alpha-D-glucosamine(2-) <-> N-acetyl-D-mannosamine + H+ + UDP  (cytosol)
   Genes: g.1009.peg.2267

8. UDP-N-Acetylglucosamine 4-Epimerase (UAG4E), EC 5.1.3.2, 5.1.3.7
   UDP-N-acetyl-alpha-D-glucosamine(2-) <-> UDP-N-acetyl-D-galactosamine(2-)  (cytosol)
   Genes: g.1009.peg.1670 or (g.1009.peg.1670 or g.1009.peg.71)

9. UDP-N-acetylglucosamine acyltransferase (UAGAAT), EC 2.3.1.129
   (R)-3-Hydroxytetradecanoyl-[acyl-carrier protein] + UDP-N-acetyl-alpha-D-glucosamine(2-) <-> acyl carrier protein + UDP-3-O-(3-hydroxytetradecanoyl)-N-acetylglucosamine  (cytosol)
   Genes: g.1009.peg.1964 or g.1009.peg.2247

10. UDP-N-acetylglucosamine 1-carboxyvinyltransferase (EC 2.5.1.7) (UAGCVT_r)
   Phosphoenolpyruvate + UDP-N-acetyl-alpha-D-glucosamine(2-) <-> phosphate + UDP-N-acetyl-3-O-(1-carboxyvinyl)-D-glucosamine  (cytosol)
   Genes: g.1009.peg.2100

11. N-Acetylglucosamine-6-Phosphate Deacetylase (AGDC), EC 3.5.1.25
   N-acetyl-D-glucosamine 6-phosphate(2-) + H2O -> acetate + D-Glucosamine 6-phosphate  (cytosol)
   Genes: g.1009.peg.2148

12. Glucosamine-6-Phosphate Deaminase (G6PDA), EC 3.5.99.6
   D-Glucosamine 6-phosphate + H2O -> D-Fructose 6-phosphate + Ammonium  (cytosol)
   Genes: g.1009.peg.2109

13. Glutamine-Fructose-6-Phosphate Transaminase (GF6PTA), EC 2.6.1.16
   D-Fructose 6-phosphate + L-glutamine -> D-Glucosamine 6-phosphate + L-glutamate(1-)  (cytosol)
   Genes: 349966.3.peg.2552

14. Hexosaminidase (AHEXASE3), EC 3.2.1.52
   N,N-diacetylchitobiose + H2O <-> 2 N-acetyl-D-glucosamine  (cytosol)
   Genes: g.1009.peg.2445

15. CDPglucose 4,6-hydro-lyase (CDPGHL)
   CDPglucose -> CDP-4-dehydro-6-deoxy-D-glucose + H2O  (cytosol)
   Genes: g.1009.peg.949

16. Hexokinase (D-Glucosamine:ATP) (HEX10), EC 2.7.1.1, 2.7.1.8
   ATP + D-Glucosamine -> ADP + D-Glucosamine 6-phosphate + H+  (cytosol)
   Genes: g.1009.peg.1283